Reactions with no subsystem in Clostridium sp. 7_2_43FAA
Subsystem of AGORA 1.03 Clostridium sp. 7_2_43FAA, a genome-scale metabolic model of Clostridium sp. 7_2_43FAA. It holds 7 reactions and 16 genes.

- ADP [cytosol] + 4 H+ [extracellular space] + phosphate [cytosol] => ATP [cytosol] + H2O [cytosol] + 3 H+ [cytosol]. ATP synthase (four protons for one ATP), encoded by 457396.3.peg.2870 and 457396.3.peg.2871 and 457396.3.peg.2872 and 457396.3.peg.2873 and 457396.3.peg.2874 and 457396.3.peg.2875 and 457396.3.peg.2876 and 457396.3.peg.2877.
- H+ + Menaquinone 8 + NADH => Menaquinol 8 + NAD+ in the cytosol. NADH dehydrogenase (menaquinone-8 & 0 protons), encoded by 457396.3.peg.2935 or 457396.3.peg.671.
- H+ + NADH + Ubiquinone-8 => NAD+ + Ubiquinol-8 in the cytosol. NADH dehydrogenase (ubiquinone-8 ), encoded by 457396.3.peg.2935 or 457396.3.peg.671.
- 2-Demethylmenaquinone 8 + H+ + NADH => 2-Demethylmenaquinol 8 + NAD+ in the cytosol. NADH dehydrogenase (demethylmenaquinone-8 & 0 protons), encoded by 457396.3.peg.2935 or 457396.3.peg.671.
- 5 H+ + 3 NADH + Nitrite => 2 H2O + 3 NAD+ + Ammonium in the cytosol. nitrite Reductase (NADH) (EC 1.7.1.15, 1.7.1.4), encoded by (457396.3.peg.981 and 457396.3.peg.982 and 457396.3.peg.983) or (457396.3.peg.992 and 457396.3.peg.993 and 457396.3.peg.994).
- 5 H+ + 3 NADPH + Nitrite => 2 H2O + 3 NADP+ + Ammonium in the cytosol. Nitrite reductase (NADP) (EC 1.7.1.4), encoded by (457396.3.peg.982 and 457396.3.peg.983) or (457396.3.peg.993 and 457396.3.peg.994).
- 0.0078094 acyl carrier protein + 0.092476 Peptidoglycan polymer (n subunits) + 0.50006 L-alanine + 0.0078094 S-Adenosyl-L-methionine + 0.28827 L-argininium(1+) + 0.23468 L-asparagine + 0.23468 L-aspartate(1-) + 40.1701 ATP + 0.0078094 calcium(2+) + 0.0078094 Chloride + 0.0078094 CoA + 0.0078094 Co2+ + 0.12988 CTP + 0.0078094 Cu2+ + 0.08898 L-cysteine + 0.011747 dATP + 0.011747 dCTP + 0.011747 dGTP + DNA replication + 0.011747 dTTP + 0.0078094 FAD + 0.0078094 Fe2+ + 0.0078094 Fe3+ + 0.25601 L-glutamine + 0.25601 L-glutamate(1-) + 0.5958 Glycine + 0.2091 GTP + 34.7965 H2O + 0.092623 L-histidine + 0.28255 L-isoleucine + 0.0078094 potassium + 0.43866 L-leucine + 0.33355 L-lysinium(1+) + 0.14934 L-methionine + 0.0078094 magnesium + 0.0078094 Mn2+ + 0.0078094 NAD+ + 0.0078094 NADP+ + 0.18056 L-phenylalanine + 0.21543 L-proline + Protein biosynthesis + 0.0078094 Pyridoxal 5-phosphate + 0.0078094 Riboflavin + RNA transcription + 0.2097 L-serine + 0.0078094 sulfate + 0.24665 L-threonine + 0.055157 L-tryptophan + 0.13425 L-tyrosine + 0.092476 Undecaprenyl diphosphate + 0.14027 UTP + 0.4116 L-valine + 0.0078094 Zinc => 0.092476 Peptidoglycan polymer (n-1 subunits) + 40 ADP + 0.0078094 apoprotein + Produced biomass + 40 H+ + 39.9922 phosphate + 0.6024 Diphosphate in the cytosol. biomass525, no gene assigned.

Genes: 457396.3.peg.2870, 457396.3.peg.2871, 457396.3.peg.2872, 457396.3.peg.2873, 457396.3.peg.2874, 457396.3.peg.2875, 457396.3.peg.2876, 457396.3.peg.2877, 457396.3.peg.2935, 457396.3.peg.671, 457396.3.peg.981, 457396.3.peg.982, 457396.3.peg.983, 457396.3.peg.992, 457396.3.peg.993, 457396.3.peg.994